A KEGG organism pathway
Organism: Salinarchaeum sp. IM2453 (Prokaryotes > Archaea > Methanobacteriota > Salinarchaeum)
Derived from the reference map by orthology, which does not show that the pathway is active here.

Genes
K0C01_08765: 8-oxoguanine DNA glycosylase [K03660; EC 3.2.2.-, 4.2.99.18]
nth (K0C01_09280): endonuclease III [K10773; EC 3.2.2.-, 4.2.99.18]
K0C01_12425: hypothetical protein [K10773; EC 3.2.2.-, 4.2.99.18]
K0C01_03270: A/G-specific adenine glycosylase [K03575; EC 3.2.2.31]
K0C01_06895: DNA polymerase sliding clamp [K04802]
fen (K0C01_01490): flap endonuclease-1 [K04799; EC 3.1.-.-]
K0C01_09985: ATP-dependent DNA ligase [K10747; EC 6.5.1.1, 6.5.1.6, 6.5.1.7]
K0C01_06790: uracil-DNA glycosylase [K21929; EC 3.2.2.27]
K0C01_09240: deoxyribonuclease IV [K01151; EC 3.1.21.2]
K0C01_03905: DHH family phosphoesterase [K07462; EC 3.1.-.-]
ligA (K0C01_09235): NAD-dependent DNA ligase LigA [K01972; EC 6.5.1.2]

The pathway described above: Base excision repair - Salinarchaeum sp. IM2453
KEGG pathway saim03410
Class: Genetic Information Processing > Replication and repair
